AGORA2 Erysipelothrix rhusiopathiae str Fujisawa: Transport, extracellular
Organism: Erysipelothrix rhusiopathiae str Fujisawa
111 reactions and 87 genes.

reaction | equation | compartment | EC | gene rule | PMID
1,2 diacylglycerol transport (extracellular to cytoplasm, n-C18:0) | 1,2-Diacyl-sn-glycerol (dioctadecanoyl, n-C18:0) [extracellular space] => 1,2-Diacyl-sn-glycerol (dioctadecanoyl, n-C18:0) [cytosol] | several | - | - | -
4-Hydroxybenzoate transport via proton symport | 4-hydroxybenzoate [extracellular space] + H+ [extracellular space] <=> 4-hydroxybenzoate [cytosol] + H+ [cytosol] | several | - | - | -
Acetaldehyde Reversible Transport | Acetaldehyde [extracellular space] <=> Acetaldehyde [cytosol] | several | - | - | -
N-Acetyl-D-glucosamine transport via PEP:Pyr PTS | N-acetyl-D-glucosamine [extracellular space] + Phosphoenolpyruvate [cytosol] => N-acetyl-D-glucosamine 6-phosphate(2-) [cytosol] + Pyruvate [cytosol] | several | 2.7.1.69 | unknown gene and ERH_RS05255 and (ERH_RS01345 or ERH_RS07170 or ERH_RS00100) and (ERH_RS00100 or ERH_RS07170 or ERH_RS01345) | -
acetate transporter | Acetate [extracellular space] <=> Acetate [cytosol] | several | - | - | -
L-alanyl-L-aspartate transport via ABC system | L-alanyl-L-aspartate [extracellular space] + ATP [cytosol] + H2O [cytosol] => ADP [cytosol] + L-alanyl-L-aspartate [cytosol] + H+ [cytosol] + phosphate [cytosol] | several | - | ERH_RS02315 or ERH_RS02310 or ERH_RS02320 or ERH_RS02300 | -
L-alanyl-L-glutamine transport via ABC system | L-alanyl-L-glutamine [extracellular space] + ATP [cytosol] + H2O [cytosol] => ADP [cytosol] + L-alanyl-L-glutamine [cytosol] + H+ [cytosol] + phosphate [cytosol] | several | - | ERH_RS02315 or ERH_RS02310 or ERH_RS02320 or ERH_RS02300 | -
L-alanyl-L-glutamate transport via ABC system | L-alanyl-L-glutamate [extracellular space] + ATP [cytosol] + H2O [cytosol] => ADP [cytosol] + L-alanyl-L-glutamate [cytosol] + H+ [cytosol] + phosphate [cytosol] | several | - | ERH_RS02315 or ERH_RS02310 or ERH_RS02320 or ERH_RS02300 | -
L-alanylglycine transport via ABC system | L-alanylglycine [extracellular space] + ATP [cytosol] + H2O [cytosol] => ADP [cytosol] + L-alanylglycine [cytosol] + H+ [cytosol] + phosphate [cytosol] | several | - | ERH_RS02315 or ERH_RS02310 or ERH_RS02320 or ERH_RS02300 | -
L-alanyl-L-histidine transport via ABC system | L-alanyl-L-histidine [extracellular space] + ATP [cytosol] + H2O [cytosol] => ADP [cytosol] + L-alanyl-L-histidine [cytosol] + H+ [cytosol] + phosphate [cytosol] | several | - | ERH_RS02315 or ERH_RS02310 or ERH_RS02320 or ERH_RS02300 | -
L-alanyl-L-leucine transport via ABC system | L-alanyl-L-leucine [extracellular space] + ATP [cytosol] + H2O [cytosol] => ADP [cytosol] + L-alanyl-L-leucine [cytosol] + H+ [cytosol] + phosphate [cytosol] | several | - | ERH_RS02315 or ERH_RS02310 or ERH_RS02320 or ERH_RS02300 | -
L-alanyl-L-threonine transport via ABC system | L-alanyl-L-threonine [extracellular space] + ATP [cytosol] + H2O [cytosol] => ADP [cytosol] + L-alanyl-L-threonine [cytosol] + H+ [cytosol] + phosphate [cytosol] | several | - | ERH_RS02315 or ERH_RS02310 or ERH_RS02320 or ERH_RS02300 | -
arbutin transport via PEP:Pyr PTS | Arbutin [extracellular space] + Phosphoenolpyruvate [cytosol] => Arbutin 6-phosphate [cytosol] + Pyruvate [cytosol] | several | - | unknown gene and ERH_RS01350 and ERH_RS05255 and ERH_RS01350 and ERH_RS01350 | -
L-arabinose transport via ABC system | L-arabinose [extracellular space] + ATP [cytosol] + H2O [cytosol] => ADP [cytosol] + L-arabinose [cytosol] + H+ [cytosol] + phosphate [cytosol] | several | 3.6.3.17 | (ERH_RS01210 and ERH_RS01215 and ERH_RS01205) or ERH_RS01070 | -
L arginine transport in via proton symport | L-arginine [extracellular space] + H+ [extracellular space] => L-arginine [cytosol] + H+ [cytosol] | several | - | - | -
Y+Lat2 Utilized Transport | L-arginine [extracellular space] + Ornithine [cytosol] <=> L-arginine [cytosol] + Ornithine [extracellular space] | several | - | ERH_RS04055 or ERH_RS07255 | -
arsenobetaine transport in via ABC system | Arsenobetaine [extracellular space] + ATP [cytosol] + H2O [cytosol] => ADP [cytosol] + Arsenobetaine [cytosol] + H+ [cytosol] + phosphate [cytosol] | several | - | ERH_RS08355 and unknown gene and ERH_RS08355 | -
L-aspartate reversible transport via proton symport | L-aspartate [extracellular space] + H+ [extracellular space] <=> L-aspartate [cytosol] + H+ [cytosol] | several | - | - | -
Calcium transport via proton antiport, irreversible | calcium(2+) [extracellular space] + H+ [cytosol] => calcium(2+) [cytosol] + H+ [extracellular space] | several | - | - | -
cadmium transport out via ABC system | ATP [cytosol] + Cadmium [cytosol] + H2O [cytosol] => ADP [cytosol] + Cadmium [extracellular space] + H+ [cytosol] + phosphate [cytosol] | several | 3.6.3.3, 3.6.3.46 | ERH_RS00370 or ERH_RS06705 or ERH_RS06865 or ERH_RS06605 or ERH_RS06210 | -
cellobiose transport via PEPPyr PTS | cellobiose [extracellular space] + Phosphoenolpyruvate [cytosol] => 6-Phospho-beta-D-glucosyl-(1,4)-D-glucose [cytosol] + Pyruvate [cytosol] | several | - | (ERH_RS05740 and (ERH_RS05895 or ERH_RS01175 or ERH_RS04300 or ERH_RS06810 or ERH_RS04130 or ERH_RS04310)) or ERH_RS05730 | -
L-cysteinylglycine transport via ABC system | ATP [cytosol] + L-cysteinylglycine [extracellular space] + H2O [cytosol] => ADP [cytosol] + L-cysteinylglycine [cytosol] + H+ [cytosol] + phosphate [cytosol] | several | - | ERH_RS02315 or ERH_RS02310 or ERH_RS02320 or ERH_RS02300 | -
CO2 Transporter via Diffusion | CO2 [extracellular space] <=> CO2 [cytosol] | several | - | - | -
cobalt transport in/out via permease (no H+) | Co2+ [cytosol] <=> Co2+ [extracellular space] | several | - | ERH_RS06160 | -
chromate transport out via proton antiport | chromate [cytosol] + H+ [extracellular space] <=> chromate [extracellular space] + H+ [cytosol] | several | - | ERH_RS00830 | -
Crotono-betaine ABC transport | ATP [cytosol] + crotonobetaine [extracellular space] + H2O [cytosol] => ADP [cytosol] + crotonobetaine [cytosol] + H+ [cytosol] + phosphate [cytosol] | several | - | ERH_RS08355 and ERH_RS08355 and unknown gene | -
L-cysteine reversible transport via proton symport | L-cysteine [extracellular space] + H+ [extracellular space] <=> L-cysteine [cytosol] + H+ [cytosol] | several | - | - | -
M-diaminopimelic acid ABC transport | meso-2,6-Diaminoheptanedioate [extracellular space] + ATP [cytosol] + H2O [cytosol] => meso-2,6-Diaminoheptanedioate [cytosol] + ADP [cytosol] + H+ [cytosol] + phosphate [cytosol] | several | - | - | -
Deoxyribose transport via ABC system | ATP [cytosol] + 2-deoxy-D-ribose [extracellular space] + H2O [cytosol] => ADP [cytosol] + 2-deoxy-D-ribose [cytosol] + H+ [cytosol] + phosphate [cytosol] | several | - | (ERH_RS07555 or ERH_RS07560) and unknown genes | -
D-Lactate Transport via Proton Symport | H+ [extracellular space] + D-lactate [extracellular space] <=> H+ [cytosol] + D-lactate [cytosol] | several | - | - | -
ethanol reversible transport via proton symport | Ethanol [extracellular space] + H+ [extracellular space] <=> Ethanol [cytosol] + H+ [cytosol] | several | - | - | -
iron (II) transport via ABC system | ATP [cytosol] + Fe2+ [extracellular space] + H2O [cytosol] => ADP [cytosol] + Fe2+ [cytosol] + H+ [cytosol] + phosphate [cytosol] | several | - | - | -
iron (III) transport via ABC system | ATP [cytosol] + Fe3+ [extracellular space] + H2O [cytosol] => ADP [cytosol] + Fe3+ [cytosol] + H+ [cytosol] + phosphate [cytosol] | several | 3.6.3.30 | - | -
Ferrichrome transport via ABC module | ATP [cytosol] + Ferrichrome [extracellular space] + H2O [cytosol] => ADP [cytosol] + Ferrichrome [cytosol] + H+ [cytosol] + phosphate [cytosol] | several | - | unknown gene and ERH_RS07020 and unknown gene | -
Folate Transport via Proton Symport | Folate [extracellular space] + H+ [extracellular space] <=> Folate [cytosol] + H+ [cytosol] | several | - | - | -
formate transport in via proton symport | Formate [extracellular space] + H+ [extracellular space] <=> Formate [cytosol] + H+ [cytosol] | several | - | ERH_RS08365 | -
D-fructose transport via PEP:Pyr PTS | D-Fructose [extracellular space] + Phosphoenolpyruvate [cytosol] => D-Fructose 1-phosphate [cytosol] + Pyruvate [cytosol] | several | - | ERH_RS00025 and ERH_RS00025 and unknown gene and ERH_RS00025 and ERH_RS05255 | -
Galactitol transport via PEP:Pyr PTS | galactitol [extracellular space] + Phosphoenolpyruvate [cytosol] => Galactitol 1-phosphate [cytosol] + Pyruvate [cytosol] | several | - | unknown gene and ERH_RS00705 and ERH_RS05255 and ERH_RS00710 and ERH_RS00700 | -
D-galactose transport via ABC system | ATP [cytosol] + D-Galactose [extracellular space] + H2O [cytosol] => ADP [cytosol] + D-Galactose [cytosol] + H+ [cytosol] + phosphate [cytosol] | several | 3.6.3.17 | ERH_RS05535 and ERH_RS05540 and ERH_RS05530 | -
D-glucosamine transport via PEP:Pyr PTS | D-Glucosamine [extracellular space] + Phosphoenolpyruvate [cytosol] => D-Glucosamine 6-phosphate [cytosol] + Pyruvate [cytosol] | several | - | unknown gene and ERH_RS05255 | -
gbbtn[c] ABC transport | ATP [cytosol] + gamma-butyrobetaine [extracellular space] + H2O [cytosol] => ADP [cytosol] + gamma-butyrobetaine [cytosol] + H+ [cytosol] + phosphate [cytosol] | several | - | ERH_RS08355 and unknown gene and ERH_RS08355 | -
D-glucose transport via ABC system | ATP [cytosol] + D-glucose [extracellular space] + H2O [cytosol] => ADP [cytosol] + D-glucose [cytosol] + H+ [cytosol] + phosphate [cytosol] | several | 3.6.3.17 | (ERH_RS01215 and ERH_RS01210 and ERH_RS01205) or ERH_RS01070 | -
D-glucose transport via PEP:Pyr PTS | D-glucose [extracellular space] + Phosphoenolpyruvate [cytosol] => D-Glucose 6-phosphate [cytosol] + Pyruvate [cytosol] | several | - | unknown genes and ERH_RS03470) or (unknown gene and ERH_RS03470 and ERH_RS05255 and unknown genes or (ERH_RS01190 and ERH_RS01190) | -
L-glutamine reversible transport via proton symport | L-glutamine [extracellular space] + H+ [extracellular space] <=> L-glutamine [cytosol] + H+ [cytosol] | several | - | - | -
Glycyl-L-asparagine transport via ABC system | ATP [cytosol] + Glycyl-L-asparagine [extracellular space] + H2O [cytosol] => ADP [cytosol] + Glycyl-L-asparagine [cytosol] + H+ [cytosol] + phosphate [cytosol] | several | - | ERH_RS02315 or ERH_RS02310 or ERH_RS02320 or ERH_RS02300 | -
Glycyl-L-aspartate transport via ABC system | ATP [cytosol] + Glycyl-L-aspartate [extracellular space] + H2O [cytosol] => ADP [cytosol] + Glycyl-L-aspartate [cytosol] + H+ [cytosol] + phosphate [cytosol] | several | - | ERH_RS02315 or ERH_RS02310 or ERH_RS02320 or ERH_RS02300 | -
Glycine betaine transport via ABC system | ATP [cytosol] + glycine betaine [extracellular space] + H2O [cytosol] => ADP [cytosol] + glycine betaine [cytosol] + H+ [cytosol] + phosphate [cytosol] | several | - | ERH_RS08355 and ERH_RS08355 and unknown gene | -
sn-Glycerol 3-phosphate transport via ABC system | ATP [cytosol] + Glycerol 3-phosphate [extracellular space] + H2O [cytosol] => ADP [cytosol] + Glycerol 3-phosphate [cytosol] + H+ [cytosol] + phosphate [cytosol] | several | 3.6.3.20 | ERH_RS02175 | -
Gly-Cys ABC transporter | ATP [cytosol] + Gly-Cys [extracellular space] + H2O [cytosol] => ADP [cytosol] + Gly-Cys [cytosol] + H+ [cytosol] + phosphate [cytosol] | several | - | ERH_RS02315 or ERH_RS02310 or ERH_RS02320 or ERH_RS02300 | -
Glycyl-L-glutamine transport via ABC system | ATP [cytosol] + Glycyl-L-glutamine [extracellular space] + H2O [cytosol] => ADP [cytosol] + Glycyl-L-glutamine [cytosol] + H+ [cytosol] + phosphate [cytosol] | several | - | ERH_RS02315 or ERH_RS02310 or ERH_RS02320 or ERH_RS02300 | -
Glycyl-L-glutamate transport via ABC system | ATP [cytosol] + Glycyl-L-glutamate [extracellular space] + H2O [cytosol] => ADP [cytosol] + Glycyl-L-glutamate [cytosol] + H+ [cytosol] + phosphate [cytosol] | several | - | ERH_RS02315 or ERH_RS02310 or ERH_RS02320 or ERH_RS02300 | -
Transport of Glycylleucine by the Apical Pept1 Amino Acid Transporters | Glycylleucine [extracellular space] + H+ [extracellular space] => Glycylleucine [cytosol] + H+ [cytosol] | several | - | ERH_RS02315 or ERH_RS02310 or ERH_RS02320 or ERH_RS02300 | -
Glycyl-L-methionine transport via ABC system | ATP [cytosol] + Glycyl-L-methionine [extracellular space] + H2O [cytosol] => ADP [cytosol] + Glycyl-L-methionine [cytosol] + H+ [cytosol] + phosphate [cytosol] | several | - | ERH_RS02315 or ERH_RS02310 or ERH_RS02320 or ERH_RS02300 | -
Glycyl-L-phenylalanine transport via ABC system | ATP [cytosol] + Glycylphenylalanine [extracellular space] + H2O [cytosol] => ADP [cytosol] + Glycylphenylalanine [cytosol] + H+ [cytosol] + phosphate [cytosol] | several | - | ERH_RS02315 or ERH_RS02310 or ERH_RS02320 or ERH_RS02300 | -
Glycyl-L-proline transport via ABC system | ATP [cytosol] + Glycylproline [extracellular space] + H2O [cytosol] => ADP [cytosol] + Glycylproline [cytosol] + H+ [cytosol] + phosphate [cytosol] | several | - | ERH_RS02315 or ERH_RS02310 or ERH_RS02320 or ERH_RS02300 | -
Glycyl-L-tyrosine transport via ABC system | ATP [cytosol] + Glycyl-L-tyrosine [extracellular space] + H2O [cytosol] => ADP [cytosol] + Glycyl-L-tyrosine [cytosol] + H+ [cytosol] + phosphate [cytosol] | several | - | ERH_RS02315 or ERH_RS02310 or ERH_RS02320 or ERH_RS02300 | -
H2O Transport via Diffusion | H2O [extracellular space] <=> H2O [cytosol] | several | - | - | -
Heme transport via ABC system | ATP [cytosol] + H2O [cytosol] + Protoheme [extracellular space] => ADP [cytosol] + H+ [cytosol] + Protoheme [cytosol] + phosphate [cytosol] | several | 3.6.3.41 | - | -
Mercury (Hg+2) ABC transporter | ATP [cytosol] + H2O [cytosol] + Hg2+ [cytosol] => ADP [cytosol] + H+ [cytosol] + Hg2+ [extracellular space] + phosphate [cytosol] | several | - | ERH_RS06605 or ERH_RS06210 or ERH_RS06865 or ERH_RS00370 or ERH_RS06705 | -
L-histidine reversible transport via proton symport | H+ [extracellular space] + L-histidine [extracellular space] <=> H+ [cytosol] + L-histidine [cytosol] | several | - | - | -
Hypoxanthine Transport | Hypoxanthine [extracellular space] <=> Hypoxanthine [cytosol] | several | - | ERH_RS06840 or ERH_RS00420 | -
L-isoleucine reversible transport via proton symport | H+ [extracellular space] + L-isoleucine [extracellular space] <=> H+ [cytosol] + L-isoleucine [cytosol] | several | - | ERH_RS04265 or ERH_RS01625 or ERH_RS03895 | -
lactose transport via ABC system (import) | ATP [cytosol] + H2O [cytosol] + Lactose [extracellular space] => ADP [cytosol] + H+ [cytosol] + Lactose [cytosol] + phosphate [cytosol] | several | - | - | -
L-leucine reversible transport via proton symport | H+ [extracellular space] + L-leucine [extracellular space] <=> H+ [cytosol] + L-leucine [cytosol] | several | - | ERH_RS03895 or ERH_RS04265 or ERH_RS01625 | -
L-Lactate Reversible Transport via Proton Symport | H+ [extracellular space] + L-lactate [extracellular space] <=> H+ [cytosol] + L-lactate [cytosol] | several | - | - | -
maltose transport via ABC system | ATP [cytosol] + H2O [cytosol] + Maltose [extracellular space] => ADP [cytosol] + H+ [cytosol] + Maltose [cytosol] + phosphate [cytosol] | several | 3.6.3.19 | (ERH_RS01215 and ERH_RS01210 and ERH_RS01205) or ERH_RS01070 | -
maltose transport via PEP:Pyr PTS | Maltose [extracellular space] + Phosphoenolpyruvate [cytosol] => Maltose 6-phosphate [cytosol] + Pyruvate [cytosol] | several | - | ERH_RS01190 and unknown gene and ERH_RS05255 and ERH_RS01190 | -
mannose transport via ABC transporter | ATP [cytosol] + H2O [cytosol] + D-Mannose [extracellular space] => ADP [cytosol] + H+ [cytosol] + D-Mannose [cytosol] + phosphate [cytosol] | several | - | - | -
D-mannose transport via PEP:Pyr PTS | D-Mannose [extracellular space] + Phosphoenolpyruvate [cytosol] => D-Mannose 6-phosphate [cytosol] + Pyruvate [cytosol] | several | - | (ERH_RS07140 or ERH_RS01810) or (ERH_RS05255 and (ERH_RS01815 or ERH_RS07145) and unknown gene and (ERH_RS07150 or ERH_RS01820) and ERH_RS07155) | -
L-methionyl-L-alanine transport via ABC system | ATP [cytosol] + H2O [cytosol] + L-methionyl-L-alanine [extracellular space] => ADP [cytosol] + H+ [cytosol] + L-methionyl-L-alanine [cytosol] + phosphate [cytosol] | several | - | ERH_RS02315 or ERH_RS02310 or ERH_RS02320 or ERH_RS02300 | -
D-methionine transport via ABC system | ATP [cytosol] + H2O [cytosol] + D-Methionine [extracellular space] => ADP [cytosol] + H+ [cytosol] + D-Methionine [cytosol] + phosphate [cytosol] | several | - | (ERH_RS08550 or ERH_RS06935) and unknown gene and (ERH_RS08545 or ERH_RS06930) | -
L-methionine S-oxide transport via ABC system | ATP [cytosol] + H2O [cytosol] + L-Methionine Sulfoxide [extracellular space] => ADP [cytosol] + H+ [cytosol] + L-Methionine Sulfoxide [cytosol] + phosphate [cytosol] | several | - | (ERH_RS08550 or ERH_RS06935) and (ERH_RS08545 or ERH_RS06930) and unknown gene | -
L-methionine R-oxide transport via ABC system | ATP [cytosol] + H2O [cytosol] + L-methionine-R-sulfoxide [extracellular space] => ADP [cytosol] + H+ [cytosol] + L-methionine-R-sulfoxide [cytosol] + phosphate [cytosol] | several | - | (ERH_RS08550 or ERH_RS06935) and (ERH_RS06930 or ERH_RS08545) and unknown gene | -
L-methionine transport via ABC system | ATP [cytosol] + H2O [cytosol] + L-methionine [extracellular space] => ADP [cytosol] + H+ [cytosol] + L-methionine [cytosol] + phosphate [cytosol] | several | - | unknown gene and (ERH_RS08545 or ERH_RS06930) and (ERH_RS06935 or ERH_RS08550) | -
Menaquinone secretion (menaquinone 7) | Menaquinone 7 [extracellular space] => Menaquinone 7 [cytosol] | several | - | - | -
mannitol transport via PEP:Pyr PTS | D-Mannitol [extracellular space] + Phosphoenolpyruvate [cytosol] => D-Mannitol 1-phosphate [cytosol] + Pyruvate [cytosol] | several | - | unknown genes and ERH_RS05255 | -
manganese transport via ABC system | ATP [cytosol] + H2O [cytosol] + Mn2+ [extracellular space] => ADP [cytosol] + H+ [cytosol] + Mn2+ [cytosol] + phosphate [cytosol] | several | 3.6.3.35 | ERH_RS00225 and ERH_RS00230 and ERH_RS00220 and ERH_RS00235 | -
Transport of Ammonium ion | Ammonium [extracellular space] <=> Ammonium [cytosol] | several | 3.2.1.18 | - | -
NMN permease | NMN [extracellular space] => NMN [cytosol] | several | - | - | -
O2 transport in via diffusion | O2 [extracellular space] => O2 [cytosol] | several | - | - | -
Lead (Pb+2) ABC transporter | ATP [cytosol] + H2O [cytosol] + Lead [cytosol] => ADP [cytosol] + H+ [cytosol] + Lead [extracellular space] + phosphate [cytosol] | several | - | ERH_RS06705 or ERH_RS00370 or ERH_RS06865 or ERH_RS06605 or ERH_RS06210 | -
L-phenylalanine reversible transport via proton symport | H+ [extracellular space] + L-phenylalanine [extracellular space] <=> H+ [cytosol] + L-phenylalanine [cytosol] | several | - | - | -
phosphate transport via ABC system | ATP [cytosol] + H2O [cytosol] + phosphate [extracellular space] => ADP [cytosol] + H+ [cytosol] + 2 phosphate [cytosol] | several | 3.6.3.27 | ERH_RS04955 and ERH_RS04950 and ERH_RS04945 and ERH_RS04940 | -
PIt7ir | 3 Sodium [extracellular space] + phosphate [extracellular space] => 3 Sodium [cytosol] + phosphate [cytosol] | several | - | ERH_RS01160 or ERH_RS05775 or ERH_RS05770 | -
Pantothenate sodium symporter | Sodium [extracellular space] + (R)-Pantothenate [extracellular space] => Sodium [cytosol] + (R)-Pantothenate [cytosol] | several | - | - | -
Putrescine-ABC transport | ATP [cytosol] + H2O [cytosol] + Putrescine [extracellular space] => ADP [cytosol] + H+ [cytosol] + phosphate [cytosol] + Putrescine [cytosol] | several | 3.6.3.31 | unknown gene and (ERH_RS07685 or ERH_RS04445) and (ERH_RS07690 or ERH_RS04450) and unknown gene and (ERH_RS04435 or ERH_RS07680) and unknown gene and ERH_RS07695 | -
riboflavin transport in via proton symport reversible | H+ [extracellular space] + Riboflavin [extracellular space] <=> H+ [cytosol] + Riboflavin [cytosol] | several | - | ERH_RS04830 | -
salicin transport via PEP:Pyr PTS | Phosphoenolpyruvate [cytosol] + Salicin [extracellular space] => Pyruvate [cytosol] + Salicin 6-phosphate [cytosol] | several | - | ERH_RS01350 and ERH_RS01350 and ERH_RS01350 and ERH_RS05255 and unknown gene | -
D sorbitol transport via PEPPyr PTS | Phosphoenolpyruvate [cytosol] + D-glucitol [extracellular space] => Pyruvate [cytosol] + D-Sorbitol 6-phosphate [cytosol] | several | - | unknown genes and ERH_RS05255 | -
Siroheme transport via ABC system | ATP [cytosol] + H2O [cytosol] + Siroheme [extracellular space] => ADP [cytosol] + H+ [cytosol] + phosphate [cytosol] + Siroheme [cytosol] | several | - | - | -
sulfate transport in via proton symport | H+ [extracellular space] + sulfate [extracellular space] <=> H+ [cytosol] + sulfate [cytosol] | several | - | - | -
spermidine transport via ABC system | ATP [cytosol] + H2O [cytosol] + Spermidine [extracellular space] => ADP [cytosol] + H+ [cytosol] + phosphate [cytosol] + Spermidine [cytosol] | several | 3.6.3.31 | (ERH_RS07685 or ERH_RS04445) and unknown gene and (ERH_RS07690 or ERH_RS04450) and unknown genes and (ERH_RS04435 or ERH_RS07680) and ERH_RS07695 | -
Succinate transport via diffusion | Succinate [cytosol] <=> Succinate [extracellular space] | several | - | - | -
sucrose transport via PEP:Pyr PTS | Phosphoenolpyruvate [cytosol] + Sucrose [extracellular space] => Pyruvate [cytosol] + Sucrose 6-phosphate [cytosol] | several | 2.7.1.69 | unknown gene and ERH_RS05255 and unknown genes | -
Thiamine Transport in via Proton Antiport | H+ [cytosol] + Thiamin [extracellular space] <=> H+ [extracellular space] + Thiamin [cytosol] | several | - | - | -
L-threonine reversible transport via proton symport | H+ [extracellular space] + L-threonine [extracellular space] <=> H+ [cytosol] + L-threonine [cytosol] | several | - | - | -
trehalose transport via PEP:Pyr PTS | Phosphoenolpyruvate [cytosol] + Trehalose [extracellular space] => Pyruvate [cytosol] + alpha,alpha-Trehalose 6-phosphate [cytosol] | several | 2.7.1.69 | unknown gene and ERH_RS05255 and unknown genes | -
L-tryptophan reversible transport via proton symport | H+ [extracellular space] + L-tryptophan [extracellular space] <=> H+ [cytosol] + L-tryptophan [cytosol] | several | - | - | -
L-tyrosine reversible transport via proton symport | H+ [extracellular space] + L-tyrosine [extracellular space] <=> H+ [cytosol] + L-tyrosine [cytosol] | several | - | - | -
uracil transport in via proton symport reversible | H+ [extracellular space] + uracil [extracellular space] <=> H+ [cytosol] + uracil [cytosol] | several | - | ERH_RS01430 | -
L-valine reversible transport via proton symport | H+ [extracellular space] + L-valine [extracellular space] <=> H+ [cytosol] + L-valine [cytosol] | several | - | ERH_RS03895 or ERH_RS04265 or ERH_RS01625 | -
zinc transport via ABC system | ATP [cytosol] + H2O [cytosol] + Zinc [extracellular space] => ADP [cytosol] + H+ [cytosol] + phosphate [cytosol] + Zinc [cytosol] | several | 3.6.3.5 | (ERH_RS05140 or ERH_RS06955) and ERH_RS04785 and ERH_RS04780 | -
Major Facilitator(MFS) TCDB:2.A.1.14.6 | Chloride [extracellular space] <=> Chloride [cytosol] | several | - | - | -
Copper transport via ABC system | ATP [cytosol] + Cu2+ [extracellular space] + H2O [cytosol] => ADP [cytosol] + Cu2+ [cytosol] + H+ [cytosol] + phosphate [cytosol] | several | 3.6.3.4 | ERH_RS06865 or ERH_RS06605 or ERH_RS06210 or ERH_RS00370 or ERH_RS06705 | -
Copper export via ATPase | ATP [cytosol] + Cu2+ [cytosol] + H2O [cytosol] => ADP [cytosol] + Cu2+ [extracellular space] + H+ [cytosol] + phosphate [cytosol] | several | 3.6.3, 3.6.3.4 | ERH_RS06705 or ERH_RS00370 or ERH_RS06605 or ERH_RS06210 or ERH_RS06865 | -
potassium transport via uniport reversible (facilitated diffusion) | potassium [extracellular space] <=> potassium [cytosol] | several | - | - | -
potassium proton antiporter irreversible | H+ [extracellular space] + potassium [cytosol] => H+ [cytosol] + potassium [extracellular space] | several | - | ERH_RS01930 or ERH_RS01935 | -
magnesium transport via ABC system | ATP [cytosol] + H2O [cytosol] + magnesium [extracellular space] => ADP [cytosol] + H+ [cytosol] + magnesium [cytosol] + phosphate [cytosol] | several | 3.6.3.2 | - | -
magnesium transport in/out via permease (no H+) | magnesium [cytosol] <=> magnesium [extracellular space] | several | - | ERH_RS06160 | -
D-ribose transport out via ABC system | ATP [cytosol] + H2O [cytosol] + D-ribose [cytosol] => ADP [cytosol] + H+ [cytosol] + phosphate [cytosol] + D-ribose [extracellular space] | several | - | unknown genes and (ERH_RS07555 or ERH_RS07560) and unknown gene | -
D-ribose transport via ABC system | ATP [cytosol] + H2O [cytosol] + D-ribose [extracellular space] => ADP [cytosol] + H+ [cytosol] + phosphate [cytosol] + D-ribose [cytosol] | several | 3.6.3.17 | unknown gene and (ERH_RS07560 or ERH_RS07555) and unknown genes | -